Steroid degradation in an organism or community that the file does not name
Subsystem of Prokaryote_Universal (emmamglass/reconstructor), a genome-scale metabolic model of an organism or community that the file does not name. It holds 11 reactions.
The model file names no subsystems; reactions are grouped by the subsystem or pathway that their identifiers have in BiGG, VMH, KEGG or MetaCyc, so a group may be only a fragment of its pathway.

1. Cholesterol:oxygen oxidoreductase, EC 1.1.3.6
   O2 + Cholesterol → H2O2 + Cholestenone  (cytosol)

2. cholest-4-en-3-one,NADH:oxygen oxidoreductase (26-hydroxylating), EC 1.14.13.141
   NADH + O2 + H+ + Cholestenone → H2O + NAD + 26-Hydroxycholest-4-en-3-one  (cytosol)

3. Cholesterol:Nad+ 3-Oxidoreductase, EC 1.1.1.145, 5.3.3.1
   NAD + Cholesterol ⇌ NADH + H+ + Cholestenone  (cytosol)

4. Androsta-1,4-Diene-3,17-Dione,Nadh:Oxygen Oxidoreductase (9Alpha-Hydroxylating), EC 1.14.13.142
   NADH + O2 + H+ + 1,4-Androstadiene-3,17-dione → H2O + NAD + 9alpha-Hydroxyandrosta-1,4-diene-3,17-dione  (cytosol)

5. R09885
   9alpha-Hydroxyandrosta-1,4-diene-3,17-dione ⇌ 3-HSA  (cytosol)

6. 3-Hydroxy-9,10-Secoandrosta-1,3,5(10)-Triene-9,17-Dione,Fmnh2:Oxygen Oxidoreductase, EC 1.14.14.12
   O2 + FMNH2 + 3-HSA → H2O + FMN + 3,4-Dihydroxy-9,10-secoandrosta-1,3,5(10)-triene-9,17-dione  (cytosol)

7. 3,4-Dihydroxy-9,10-Secoandrosta-1,3,5(10)-Triene-9,17-Dione:Oxygen 4,5-Oxidoreductase (Decyclizing), EC 1.13.11.25
   O2 + 3,4-Dihydroxy-9,10-secoandrosta-1,3,5(10)-triene-9,17-dione → H+ + 3-Hydroxy-5,9,17-trioxo-4,5:9,10-disecoandrosta-1(10),2-dien-4-oate  (cytosol)

8. 4,5:9,10-Diseco-3-Hydroxy-5,9,17-Trioxoandrosta-1(10),2-Diene-4-Oate Hydrolase ( (2Z,4Z)-2-Hydroxyhexa-2,4-Dienoate-Forming), EC 3.7.1.17
   H2O + 3-Hydroxy-5,9,17-trioxo-4,5:9,10-disecoandrosta-1(10),2-dien-4-oate → H+ + 3-[(3aS,4S,7aS)-7a-methyl-1,5-dioxo-octahydro-1H-inden-4-yl]propanoate + (2Z,4Z)-2-hydroxyhexa-2,4-dienoate  (cytosol)

9. epiandrosterone:NAD+ oxidoreductase, EC 1.1.1.51
   NAD + Epiandrosterone ⇌ NADH + H+ + Androstanedione  (cytosol)

10. Dehydroepiandrosterone:Nad+ Oxidoreductase, EC 1.1.1.145, 1.1.1.51
   NAD + DHA ⇌ NADH + H+ + 5-Androstene-3,17-dione  (cytosol)

11. 5-androstene-3,17-dione delta5-delta4-isomerase, EC 5.3.3.1
   5-Androstene-3,17-dione ⇌ Androstenedione  (cytosol)